Transport, extracellular in an organism or community that the file does not name
Subsystem of GCF_027695885.1 (pascalaldo/bigg_models_data), a genome-scale metabolic model of an organism or community that the file does not name. It holds 29 reactions and 52 genes.
The model file names no subsystems; reactions are grouped by the subsystem or pathway that their identifiers have in BiGG, VMH, KEGG or MetaCyc, so a group may be only a fragment of its pathway.

1. Acetaldehyde reversible transport
   Acetaldehyde [extracellular space] <-> Acetaldehyde [cytosol]
   Genes: none (spontaneous)

2. N-acetyl-D-mannosamine transport via PTS
   N-Acetyl-D-mannosamine [extracellular space] + Phosphoenolpyruvate [cytosol] -> N-Acetyl-D-mannosamine 6-phosphate [cytosol] + Pyruvate [cytosol]
   Genes: CLOINNGCF_027695885_11785 or (CLOINNGCF_027695885_00915 and CLOINNGCF_027695885_13800)

3. N-acetylneuraminate proton symport
   N-Acetylneuraminate [extracellular space] + H+ [extracellular space] -> N-Acetylneuraminate [cytosol] + H+ [cytosol]
   Genes: CLOINNGCF_027695885_08665

4. L alanine reversible transport via proton symport
   L-Alanine [extracellular space] + H+ [extracellular space] -> L-Alanine [cytosol] + H+ [cytosol]
   Genes: CLOINNGCF_027695885_07325 or CLOINNGCF_027695885_10305

5. Alanine-Sodium symporter
   L-Alanine [extracellular space] + Sodium [extracellular space] -> L-Alanine [cytosol] + Sodium [cytosol]
   Genes: CLOINNGCF_027695885_07325 or CLOINNGCF_027695885_10305

6. Biotin uptake
   Biotin [extracellular space] + H+ [extracellular space] -> Biotin [cytosol] + H+ [cytosol]
   Genes: CLOINNGCF_027695885_13955

7. Benzoate transport (diffusion)
   Benzoate [extracellular space] <-> Benzoate [cytosol]
   Genes: none (spontaneous)

8. CO2 transporter via diffusion
   CO2 [extracellular space] <-> CO2 [cytosol]
   Genes: none (spontaneous)

9. Deoxyribose transport via ABC system
   ATP [cytosol] + Deoxyribose [extracellular space] + H2O [cytosol] -> ADP [cytosol] + Deoxyribose [cytosol] + H+ [cytosol] + Phosphate [cytosol]
   Genes: CLOINNGCF_027695885_08120 and CLOINNGCF_027695885_19195

10. Iron  II  transport
   Fe2+ [extracellular space] -> Fe2+ [cytosol]
   Genes: CLOINNGCF_027695885_02660 or CLOINNGCF_027695885_04745 or CLOINNGCF_027695885_10290 or CLOINNGCF_027695885_10415 or CLOINNGCF_027695885_11370 or CLOINNGCF_027695885_11375 or CLOINNGCF_027695885_11815 or CLOINNGCF_027695885_11820 or CLOINNGCF_027695885_11825 or CLOINNGCF_027695885_20230

11. Fructose transport via PEP:Pyr PTS (f6p generating)
   D-Fructose [extracellular space] + Phosphoenolpyruvate [cytosol] -> D-Fructose 6-phosphate [cytosol] + Pyruvate [cytosol]
   Genes: CLOINNGCF_027695885_09815 or (CLOINNGCF_027695885_08040 and CLOINNGCF_027695885_08045) or (CLOINNGCF_027695885_16515 and CLOINNGCF_027695885_16520) or (CLOINNGCF_027695885_03805 and CLOINNGCF_027695885_07555 and CLOINNGCF_027695885_15055) or (CLOINNGCF_027695885_10460 and CLOINNGCF_027695885_15995 and CLOINNGCF_027695885_16000) or (CLOINNGCF_027695885_00505 and CLOINNGCF_027695885_01195 and CLOINNGCF_027695885_05570 and CLOINNGCF_027695885_14300) or (CLOINNGCF_027695885_01100 and CLOINNGCF_027695885_01280 and CLOINNGCF_027695885_11075 and CLOINNGCF_027695885_14825) or (CLOINNGCF_027695885_11700 and CLOINNGCF_027695885_11705 and CLOINNGCF_027695885_11710 and CLOINNGCF_027695885_11720)

12. Glycine reversible transport via proton symport
   Glycine [extracellular space] + H+ [extracellular space] -> Glycine [cytosol] + H+ [cytosol]
   Genes: CLOINNGCF_027695885_10305

13. Guanine transport
   Guanine [extracellular space] <-> Guanine [cytosol]
   Genes: CLOINNGCF_027695885_06380

14. Guanine reversible transport via proton symport
   Guanine [extracellular space] + H+ [extracellular space] -> Guanine [cytosol] + H+ [cytosol]
   Genes: CLOINNGCF_027695885_17855

15. H2O transport via diffusion
   H2O [extracellular space] <-> H2O [cytosol]
   Genes: none (spontaneous)

16. Hypoxanthine reversible transport via proton symport
   H+ [extracellular space] + Hypoxanthine [extracellular space] -> H+ [cytosol] + Hypoxanthine [cytosol]
   Genes: CLOINNGCF_027695885_17855

17. Potassium reversible transport  via proton symport
   H+ [extracellular space] + Potassium [extracellular space] -> H+ [cytosol] + Potassium [cytosol]
   Genes: CLOINNGCF_027695885_20255

18. Maltose transport in via proton symport
   H+ [extracellular space] + Maltose [extracellular space] -> H+ [cytosol] + Maltose [cytosol]
   Genes: CLOINNGCF_027695885_08665

19. D mannose transport in via proton symport
   H+ [extracellular space] + D-Mannose [extracellular space] -> H+ [cytosol] + D-Mannose [cytosol]
   Genes: CLOINNGCF_027695885_08665

20. Ammonia reversible transport
   Ammonium [extracellular space] <-> Ammonium [cytosol]
   Genes: CLOINNGCF_027695885_19860

21. Heme transport
   Protoheme [extracellular space] <-> Protoheme [cytosol]
   Genes: CLOINNGCF_027695885_08255

22. Pantothenate reversible transport via proton symport
   H+ [extracellular space] + (R)-Pantothenate [extracellular space] -> H+ [cytosol] + (R)-Pantothenate [cytosol]

23. Spermidine transport in via proton antiport
   H+ [extracellular space] + Spermidine [cytosol] -> H+ [cytosol] + Spermidine [extracellular space]
   Genes: CLOINNGCF_027695885_06240

24. Sucrose transport in via proton symport
   H+ [extracellular space] + Sucrose [extracellular space] -> H+ [cytosol] + Sucrose [cytosol]
   Genes: CLOINNGCF_027695885_08665

25. Thymine reversible transport via facilated diffusion
   Thymine [extracellular space] <-> Thymine [cytosol]
   Genes: CLOINNGCF_027695885_06380

26. Uracil transport via facilated diffusion
   Uracil [extracellular space] <-> Uracil [cytosol]
   Genes: CLOINNGCF_027695885_06380

27. D xylose reversible transport
   D-Xylose [extracellular space] <-> D-Xylose [cytosol]
   Genes: CLOINNGCF_027695885_01370 and CLOINNGCF_027695885_01380 and CLOINNGCF_027695885_17375 and CLOINNGCF_027695885_21265

Boundary reactions, extracellular space, both ways: L Arabinitol.

Boundary reactions, cytosol, both ways: D-Aspartate.